Pathway: Citrate cycle (TCA cycle) - Burkholderia ambifaria MC40-6
KEGG pathway bac00020
Organism: Burkholderia ambifaria MC40-6 (Prokaryotes > Bacteria > Betaproteobacteria > Burkholderia)
The steps and any description are KEGG's general ones. This genome's genes are matched to them by orthology.
Class: Metabolism > Carbohydrate metabolism

The citrate cycle (TCA cycle, Krebs cycle) is an important aerobic pathway for the final steps of the oxidation of carbohydrates and fatty acids. The cycle starts with acetyl-CoA, the activated form of acetate, derived from glycolysis and pyruvate oxidation for carbohydrates and from beta oxidation of fatty acids. The two-carbon acetyl group in acetyl-CoA is transferred to the four-carbon compound of oxaloacetate to form the six-carbon compound of citrate. In a series of reactions two carbons in citrate are oxidized to CO2 and the reaction pathway supplies NADH for use in the oxidative phosphorylation and other metabolic processes. The pathway also supplies important precursor metabolites including 2-oxoglutarate. At the end of the cycle the remaining four-carbon part is transformed back to oxaloacetate. According to the genome sequence data, many organisms seem to lack genes for the full cycle, but contain genes for specific segments.

[Citrate cycle (TCA cycle, Krebs cycle) (module M00009, complete in this genome)]
Step 1: Acetyl-CoA + Oxaloacetate <=> Citrate. Citrate + CoA <=> Acetyl-CoA + H2O + Oxaloacetate (R00351, EC 2.3.3.1, 2.3.3.5). Catalysed by citrate synthase: BamMC406_2452, BamMC406_3832, BamMC406_6077; 2-methylcitrate synthase: BamMC406_5388.
Step 2: Citrate <=> Isocitrate. Citrate <=> cis-Aconitate + H2O (R01325, EC 4.2.1.3). Catalysed by aconitate hydratase: BamMC406_3821; aconitate hydratase 2 / 2-methylisocitrate dehydratase: BamMC406_6450. Then: Isocitrate <=> cis-Aconitate + H2O (R01900, EC 4.2.1.3). Catalysed by aconitate hydratase: BamMC406_3821; aconitate hydratase 2 / 2-methylisocitrate dehydratase: BamMC406_6450. Alternatively: Citrate <=> Isocitrate (R01324, EC 4.2.1.3). Catalysed by aconitate hydratase: BamMC406_3821; aconitate hydratase 2 / 2-methylisocitrate dehydratase: BamMC406_6450.
Step 3: Isocitrate => 2-Oxoglutarate. Isocitrate + NADP+ <=> Oxalosuccinate + NADPH + H+ (R01899, EC 1.1.1.42). Catalysed by isocitrate dehydrogenase: BamMC406_2442, BamMC406_2443. Then: Oxalosuccinate <=> 2-Oxoglutarate + CO2 (R00268, EC 1.1.1.42). Catalysed by isocitrate dehydrogenase: BamMC406_2442, BamMC406_2443. Alternatively: Isocitrate + NADP+ <=> 2-Oxoglutarate + CO2 + NADPH + H+ (R00267, EC 1.1.1.42). Catalysed by isocitrate dehydrogenase: BamMC406_2442, BamMC406_2443.
Step 4: 2-Oxoglutarate + Enzyme N6-(lipoyl)lysine => [Dihydrolipoyllysine-residue succinyltransferase] S-succinyldihydrolipoyllysine. 2-Oxoglutarate + Thiamin diphosphate <=> 3-Carboxy-1-hydroxypropyl-ThPP + CO2 (R00621, EC 1.2.4.2). Catalysed by 2-oxoglutarate dehydrogenase E1 component: BamMC406_1430. Then: 3-Carboxy-1-hydroxypropyl-ThPP + Enzyme N6-(lipoyl)lysine <=> [Dihydrolipoyllysine-residue succinyltransferase] S-succinyldihydrolipoyllysine + Thiamin diphosphate (R03316, EC 1.2.4.2). Catalysed by 2-oxoglutarate dehydrogenase E1 component: BamMC406_1430. Alternatively: 2-Oxoglutarate + Enzyme N6-(lipoyl)lysine <=> [Dihydrolipoyllysine-residue succinyltransferase] S-succinyldihydrolipoyllysine + CO2 (R01700, EC 1.2.4.2). Catalysed by 2-oxoglutarate dehydrogenase E1 component: BamMC406_1430.
Step 5: [Dihydrolipoyllysine-residue succinyltransferase] S-succinyldihydrolipoyllysine <=> Succinyl-CoA + Enzyme N6-(dihydrolipoyl)lysine. Succinyl-CoA + Enzyme N6-(dihydrolipoyl)lysine <=> CoA + [Dihydrolipoyllysine-residue succinyltransferase] S-succinyldihydrolipoyllysine (R02570, EC 2.3.1.61). Catalysed by 2-oxoglutarate dehydrogenase E2 component (dihydrolipoamide succinyltransferase): BamMC406_1431.
Step 6: Enzyme N6-(dihydrolipoyl)lysine <=> Enzyme N6-(lipoyl)lysine. Enzyme N6-(dihydrolipoyl)lysine + NAD+ <=> Enzyme N6-(lipoyl)lysine + NADH + H+ (R07618, EC 1.8.1.4). Catalysed by dihydrolipoyl dehydrogenase: BamMC406_1137, BamMC406_1432, BamMC406_2045.
Step 7: Succinyl-CoA <=> Succinate. ATP + Succinate + CoA <=> ADP + Orthophosphate + Succinyl-CoA (R00405, EC 6.2.1.5). Catalysed by succinyl-CoA synthetase alpha subunit: BamMC406_2569; succinyl-CoA synthetase beta subunit: BamMC406_2570. Alternatively: Succinyl-CoA + Acetate <=> Acetyl-CoA + Succinate (R10343, EC 2.8.3.18). Catalysed by succinyl-CoA:acetate CoA-transferase: BamMC406_4021.
Step 8: Succinate <=> Fumarate. Quinone + Succinate <=> Hydroquinone + Fumarate (R02164, EC 1.3.5.1). Catalysed by succinate dehydrogenase flavoprotein subunit: BamMC406_3829; succinate dehydrogenase iron-sulfur subunit: BamMC406_3830; succinate dehydrogenase cytochrome b subunit: BamMC406_3827; succinate dehydrogenase membrane anchor subunit: BamMC406_3828.
Step 9: Fumarate <=> (S)-Malate. (S)-Malate <=> Fumarate + H2O (R01082, EC 4.2.1.2). Catalysed by fumarate hydratase, class I: BamMC406_2112; fumarate hydratase, class II: BamMC406_0970.
Step 10: (S)-Malate => Oxaloacetate. (S)-Malate + NAD+ <=> Oxaloacetate + NADH + H+ (R00342, EC 1.1.1.37). Catalysed by malate dehydrogenase: BamMC406_3825, BamMC406_4642. Alternatively: (S)-Malate + Quinone <=> Oxaloacetate + Hydroquinone (R00361, EC 1.1.5.4). Catalysed by malate dehydrogenase (quinone): BamMC406_3251.

[Pyruvate oxidation, pyruvate => acetyl-CoA (module M00307, complete in this genome)]
Step 1: Pyruvate + Thiamin diphosphate => 2-(alpha-Hydroxyethyl)thiamine diphosphate. Pyruvate + Thiamin diphosphate <=> 2-(alpha-Hydroxyethyl)thiamine diphosphate + CO2 (R00014, EC 1.2.4.1). Catalysed by pyruvate dehydrogenase E1 component: BamMC406_2047, BamMC406_3310.
Step 2: 2-(alpha-Hydroxyethyl)thiamine diphosphate + Enzyme N6-(lipoyl)lysine <=> [Dihydrolipoyllysine-residue acetyltransferase] S-acetyldihydrolipoyllysine + Thiamin diphosphate (R03270, EC 1.2.4.1). Catalysed by pyruvate dehydrogenase E1 component: BamMC406_2047, BamMC406_3310.
Step 3: [Dihydrolipoyllysine-residue acetyltransferase] S-acetyldihydrolipoyllysine <=> Acetyl-CoA + Enzyme N6-(dihydrolipoyl)lysine. Acetyl-CoA + Enzyme N6-(dihydrolipoyl)lysine <=> CoA + [Dihydrolipoyllysine-residue acetyltransferase] S-acetyldihydrolipoyllysine (R02569, EC 2.3.1.12). Catalysed by pyruvate dehydrogenase E2 component (dihydrolipoyllysine-residue acetyltransferase): BamMC406_1748, BamMC406_2046.
* Alternative to steps 1-3: Pyruvate => Acetyl-CoA. Pyruvate + CoA + NAD+ <=> Acetyl-CoA + CO2 + NADH + H+ (R00209, EC 1.2.1.104). Catalysed by pyruvate dehydrogenase E1 component: BamMC406_2047, BamMC406_3310; dihydrolipoyl dehydrogenase: BamMC406_1137, BamMC406_1432, BamMC406_2045; pyruvate dehydrogenase E2 component (dihydrolipoyllysine-residue acetyltransferase): BamMC406_1748, BamMC406_2046.
Step 4: Enzyme N6-(dihydrolipoyl)lysine <=> Enzyme N6-(lipoyl)lysine. Reaction R07618 (BamMC406_1137, BamMC406_1432, BamMC406_2045), as in step 6 of module M00009.

[Further reactions]
* Oxaloacetate => Phosphoenolpyruvate. GTP + Oxaloacetate <=> GDP + Phosphoenolpyruvate + CO2 (R00431, EC 4.1.1.32). Catalysed by phosphoenolpyruvate carboxykinase (GTP): BamMC406_4337.
* Oxaloacetate => Phosphoenolpyruvate. ITP + Oxaloacetate <=> IDP + Phosphoenolpyruvate + CO2 (R00726, EC 4.1.1.32). Catalysed by phosphoenolpyruvate carboxykinase (GTP): BamMC406_4337.
* Pyruvate => Oxaloacetate. ATP + Pyruvate + HCO3- <=> ADP + Orthophosphate + Oxaloacetate (R00344, EC 6.4.1.1). Catalysed by pyruvate carboxylase: BamMC406_5521.

[Compounds on the reference map, across all species]
Pyruvate; Acetyl-CoA; 2-Oxoglutarate; Oxaloacetate; Succinate; Thiamin diphosphate; Phosphoenolpyruvate; Succinyl-CoA; Fumarate; (S)-Malate; Citrate; Isocitrate; cis-Aconitate; 2-(alpha-Hydroxyethyl)thiamine diphosphate; Oxalosuccinate; 3-Carboxy-1-hydroxypropyl-ThPP; Enzyme N6-(lipoyl)lysine; Enzyme N6-(dihydrolipoyl)lysine; [Dihydrolipoyllysine-residue succinyltransferase] S-succinyldihydrolipoyllysine; [Dihydrolipoyllysine-residue acetyltransferase] S-acetyldihydrolipoyllysine

[Modules complete in this genome]
* Citrate cycle, first carbon oxidation, oxaloacetate => 2-oxoglutarate (M00010)
* Citrate cycle, second carbon oxidation, 2-oxoglutarate => oxaloacetate (M00011)
* Gluconeogenesis, oxaloacetate => fructose-6P (M00003)
* Citrate cycle (TCA cycle, Krebs cycle) (M00009)
* Pyruvate oxidation, pyruvate => acetyl-CoA (M00307)
* Methylcitrate cycle (M00982)

[Related pathways]
* Glycolysis / Gluconeogenesis; Ascorbate and aldarate metabolism; Fatty acid biosynthesis; Fatty acid degradation; Oxidative phosphorylation; Arginine biosynthesis; Alanine, aspartate and glutamate metabolism; Valine, leucine and isoleucine degradation; Tyrosine metabolism; D-Amino acid metabolism; Glyoxylate and dicarboxylate metabolism
